Lactobacillus_SEED_model (SystemsBioinformatics/pub-data): Lysine biosynthesis
Organism: Lactiplantibacillus plantarum WCFS1
6 reactions and 5 genes.
The model file names no subsystems; reactions are grouped by the subsystem or pathway that their identifiers have in BiGG, VMH, KEGG or MetaCyc, so a group may be only a fragment of its pathway.

reaction | equation | compartment | EC | gene rule | PMID
N6 Acetyl LL 2 6 diaminoheptanedioate amidohydrolase | H2O + N-acetyl-LL-2,6-diaminopimelate <=> Acetate + LL-2,6-Diaminopimelate | cytosol_0 | 3.5.1.47 | lp_2263 | -
LL 2 6 Diaminoheptanedioate 2 epimerase | LL-2,6-Diaminopimelate <=> meso-2,6-Diaminopimelate | cytosol_0 | 5.1.1.7 | lp_2185 | -
UDP N acetylmuramoyl L alanyl D glutamate L meso 2 6 diaminoheptanedioate gamma ligase ADP forming | ATP + meso-2,6-Diaminopimelate + UDP-N-acetylmuramoyl-L-alanyl-D-glutamate => H+ + ADP + Phosphate + UDP-N-acetylmuramoyl-L-alanyl-D-gamma-glutamyl-meso-2-6-diaminopimelate | cytosol_0 | 6.3.2.13 | lp_0977 | -
meso 2 6 diaminoheptanedioate carboxy lyase L lysine forming | H+ + meso-2,6-Diaminopimelate => CO2 + L-Lysine | cytosol_0 | 4.1.1.20 | lp_1713 | -
R04336 | L-2-Amino-6-oxopimelate => H+ + H2O + tetrahydrodipicolinate | cytosol_0 | 3.5.99.- | unknown gene | -
Acetyl CoA L 2 3 4 5 tetrahydrodipicolinate N2 acetyltransferase | H2O + Acetyl-CoA + tetrahydrodipicolinate <=> CoA + L-2-Acetamido-6-oxopimelate | cytosol_0 | 2.3.1.89 | lp_2264 | -

Genes: lp_2264, lp_2185, lp_2263, lp_0977, lp_1713